Carbohydrate Metabolism in an organism or community that the file does not name
Subsystem of SRR9205884.asm1 (Gibbons-Lab/2021_microbiome_course_data), a genome-scale metabolic model of an organism or community that the file does not name. It holds 6 reactions and 3 genes.
The model file names no subsystems; reactions are grouped by the subsystem or pathway that their identifiers have in BiGG, VMH, KEGG or MetaCyc, so a group may be only a fragment of its pathway.

reaction | equation | compartment | EC | gene rule | PMID
Acetate CoA ligase AMP-forming | Acetate + ATP -> Acetyl adenylate + Diphosphate | cytosol | - | k141_50_56 | -
Acetyl adenylate CoA ligase AMP-forming | Acetyl adenylate + CoA <-> Acetyl-CoA + AMP | cytosol | - | k141_50_56 | -
Alpha-D-Glucose 1-epimerase | D-Glucose <-> Beta-D-Glucose | cytosol | - | - | -
ATP D-glucose 6-phosphotransferase | ATP + Beta-D-Glucose -> ADP + Beta D glucose 6 phosphate + H+ | cytosol | - | k141_50_86 | -
Aldose 1-epimerase | Alpha D-glucose <-> D-Glucose | cytosol | 5.1.3.3 | k141_45_52 | -
Hexokinase (D-glucose:ATP) | ATP + D-Glucose -> ADP + D-Glucose 6-phosphate + H+ | cytosol | - | k141_50_86 | -